A KEGG organism pathway
Organism: Bordetella pertussis B1917 (Prokaryotes > Bacteria > Betaproteobacteria > Bordetella)
The steps and any description are KEGG's general ones. This genome's genes are matched to them by orthology.

[Interactions and regulation (reference wiring, genes placed by orthology)]
* iscS activates B1917_2189 [TST].
* iscS activates B1917_1998 [tusA].
* moaD binds thiF.
* moaD activates moaE.
* iscS activates thiF.

[Genes]
* iscS (B1917_2035): cysteine desulfurase [K04487; EC 2.8.1.7]
* B1917_2189: sulfurtransferase [K01011; EC 2.8.1.1, 2.8.1.2]
* B1917_1998: hypothetical protein [K04085; EC 2.8.1.-]
* mnmA (B1917_0940): tRNA-specific 2-thiouridylase MnmA [K00566; EC 2.8.1.13]
* moaE (B1917_1142): molybdopterin converting factor [K03635; EC 2.8.1.12]
* moaA (B1917_1145): molybdenum cofactor biosynthesis protein A [K03639; EC 4.1.99.22]
* moaD (B1917_1141): molybdopterin converting factor [K03636]
* thiF (B1917_3446): adenylyltransferase [K21029; EC 2.7.7.80]
* moaC (B1917_1140): molybdenum cofactor biosynthesis protein [K03637; EC 4.6.1.17]
* mogA (B1917_2832): molybdenum cofactor biosynthesis protein MogA [K03831; EC 2.7.7.75]
* moaB (B1917_1143): molybdenum cofactor biosynthesis protein [K03638; EC 2.7.7.75]
* B1917_3701: hypothetical protein [K03154]

The pathway described above: Sulfur relay system - Bordetella pertussis B1917
KEGG pathway bpet04122
Class: Genetic Information Processing > Folding, sorting and degradation
